Cardiolipin Biosynthesis CL(16:0/i-16:0/a-17:0/25:0) (SMP0282946)

Organism: Mus musculus
Category: Metabolite Pathway / Metabolic

Description
Cardiolipin (CL) is an important component of the inner mitochondrial membrane where it constitutes about 20% of the total lipid composition. It is essential for the optimal function of numerous enzymes that are involved in mitochondrial energy metabolism (Wikipedia). Cardiolipin biosynthesis occurs mainly in the mitochondria, but there also exists an alternative synthesis route for CDP-diacylglycerol that takes place in the endoplasmic reticulum. This second route may supplement this pathway. All membrane-localized enzymes are coloured dark green in the image. First, dihydroxyacetone phosphate (or glycerone phosphate) from glycolysis is used by the cytosolic enzyme glycerol-3-phosphate dehydrogenase [NAD(+)] to synthesize sn-glycerol 3-phosphate. Second, the mitochondrial outer membrane enzyme glycerol-3-phosphate acyltransferase esterifies an acyl-group to the sn-1 position of sn-glycerol 3-phosphate to form 1-acyl-sn-glycerol 3-phosphate (lysophosphatidic acid or LPA). Third, the enzyme 1-acyl-sn-glycerol-3-phosphate acyltransferase converts LPA into phosphatidic acid (PA or 1,2-diacyl-sn-glycerol 3-phosphate) by esterifying an acyl-group to the sn-2 position of the glycerol backbone. PA is then transferred to the inner mitochondrial membrane to continue cardiolipin synthesis. Fourth, magnesium-dependent phosphatidate cytidylyltransferase catalyzes the conversion of PA into CDP-diacylglycerol. Fifth, CDP-diacylglycerol--glycerol-3-phosphate 3-phosphatidyltransferase synthesizes phosphatidylglycerophosphate (PGP). Sixth, phosphatidylglycerophosphatase and protein-tyrosine phosphatase dephosphorylates PGP to form phosphatidylglycerol (PG). Last, cardiolipin synthase catalyzes the synthesis of cardiolipin by transferring a phosphatidyl group from a second CDP-diacylglycerol to PG. It requires a divalent metal cation cofactor.

References
PMID 3027100, PMID 3755721, PMID 3015943, PMID 1721057, PMID 16682971, PMID 16141072